tRNA charging in Bacillus subtilis subsp. subtilis str. 168
Subsystem of iBsu1147_modify-checkpoint (tibbdc/ecBSU1), a genome-scale metabolic model of Bacillus subtilis subsp. subtilis str. 168. It holds 17 reactions and 20 genes.
The model file names no subsystems; reactions are grouped by the subsystem or pathway that their identifiers have in BiGG, VMH, KEGG or MetaCyc, so a group may be only a fragment of its pathway.

1. Tyrosyl-tRNA synthetase (EC 6.1.1.1);tyrosyl-tRNA synthetase(BSU38460) (TYRTRSm)
   ATP + tRNA(Tyr) + L-Tyrosine => AMP + Pyrophosphate + L-Tyrosyl-tRNA(Tyr)  (cytosol)
   Genes: tyrS [BSU29670] or tyrZ [BSU38460]

2. Alanyl-tRNA synthetase (EC 6.1.1.7) (ALATRS)
   L-Alanine + ATP + tRNA(Ala) => L-Alanyl-tRNA + AMP + Pyrophosphate  (cytosol)
   Genes: alaS [BSU27410]

3. Arginyl-tRNA synthetase (EC 6.1.1.19) (ARGTRS)
   L-Arginine + ATP + L-Alanyl-tRNA => AMP + L-Arginyl-tRNA(Arg) + Pyrophosphate  (cytosol)
   Genes: argS [BSU37330]

4. Asparaginyl-tRNA synthetase (EC 6.1.1.22) (ASNTRS_1)
   L-Asparagine + ATP + tRNA(Asn) => AMP + L-Asparaginyl-tRNA(Asn) + Pyrophosphate  (cytosol)
   Genes: asnS [BSU22360]

5. Cysteinyl-tRNA synthetase (EC 6.1.1.16) (CYSTRS)
   ATP + L-Cysteine + tRNA(Cys) => AMP + L-Cysteinyl-tRNA(Cys) + Pyrophosphate  (cytosol)
   Genes: cysS [BSU00940]

6. Histidyl-tRNA synthetase (EC 6.1.1.21) (HISTRS)
   ATP + L-Histidine + tRNA(His) => AMP + L-Histidyl-tRNA(His) + Pyrophosphate  (cytosol)
   Genes: hisS [BSU27560]

7. Isoleucyl-tRNA synthetase (EC 6.1.1.5) (ILETRSm)
   ATP + L-Isoleucine + tRNA(Ile) => AMP + L-Isoleucyl-tRNA(Ile) + Pyrophosphate  (cytosol)
   Genes: ileS [BSU15430]

8. Leucyl-tRNA synthetase (EC 6.1.1.4) (LEUTRS)
   ATP + L-Leucine + tRNA(Leu) => AMP + L-Leucyl-tRNA + Pyrophosphate  (cytosol)
   Genes: leuS [BSU30320]

9. Lysyl-tRNA synthetase (class II) (EC 6.1.1.6) (LYSTRS)
   ATP + L-Lysine + tRNA(Lys) => AMP + L-Lysyl-tRNA + Pyrophosphate  (cytosol)
   Genes: lysS [BSU00820]

10. Methionyl-tRNA synthetase (METTRS), EC 6.1.1.10
   ATP + L-Methionine + tRNA(Met) => AMP + L-Methionyl-tRNA + Pyrophosphate  (cytosol)
   Genes: metS [BSU00380]

11. Phenylalanyl-tRNA synthetase beta chain (EC 6.1.1.20);Phenylalanyl-tRNA synthetase alpha chain (EC 6.1.1.20)(BSU28640) (PHETRS)
   ATP + L-Phenylalanine + tRNA(Phe) => AMP + L-Phenylalanyl-tRNA(Phe) + Pyrophosphate  (cytosol)
   Genes: pheT [BSU28630] and pheS [BSU28640]

12. Prolyl-tRNA synthetase (EC 6.1.1.15) (PROTRS)
   ATP + L-Proline + tRNA(Pro) => AMP + Pyrophosphate + L-Prolyl-tRNA(Pro)  (cytosol)
   Genes: proS [BSU16570]

13. Seryl-tRNA synthetase (SERTRS), EC 6.1.1.11
   ATP + L-Serine + tRNA(Ser) => AMP + Pyrophosphate + L-Seryl-tRNA(Ser)  (cytosol)
   Genes: serS [BSU00130]

14. Threonyl-tRNA synthetase (EC 6.1.1.3) (THRTRS)
   ATP + L-Threonine + tRNA(Thr) => AMP + Pyrophosphate + L-Threonyl-tRNA(Thr)  (cytosol)
   Genes: thrS [BSU28950] or thrZ [BSU37560]

15. Tryptophanyl-tRNA synthetase (EC 6.1.1.2) (TRPTRS)
   ATP + tRNA(Trp) + L-Tryptophan => AMP + Pyrophosphate + L-Tryptophanyl-tRNA(Trp)  (cytosol)
   Genes: trpS [BSU11420]

16. Valyl-tRNA synthetase (EC 6.1.1.9) (VALTRS)
   ATP + tRNA(Val) + L-Valine => AMP + Pyrophosphate + L-Valyl-tRNA(Val)  (cytosol)
   Genes: valS [BSU28090]

17. Aspartyl-tRNA synthetase (EC 6.1.1.12) (ASPTRS)
   L-Aspartate + ATP + tRNA(Asp) => AMP + L-Aspartyl-tRNA(Asp) + Pyrophosphate  (cytosol)
   Genes: aspS [BSU27550]